Carbon fixation in photosynthetic organisms in Burkholderia cenocepacia (strain HI2424)
Subsystem of Path2Models BMID000000141155, a genome-scale metabolic model of Burkholderia cenocepacia (strain HI2424). It holds 19 reactions and 39 genes.
The model assigns no subsystems; reactions are grouped by the KEGG pathway of their KEGG reaction, so a group may be only a fragment of its pathway. Arrows are two-way because the pipeline did not curate directions.

- D-fructofuranose 1,6-bisphosphate(4-) <=> D-glyceraldehyde 3-phosphate + glycerone phosphate in the intracellular. D-fructose-1,6-bisphosphate D-glyceraldehyde-3-phosphate-lyase (glycerone-phosphate-forming) (EC 4.1.2.13), encoded by Bcen2424_2626 or MetaCyc_GHR7_4754_MONOMER or MetaCyc_GHR7_5232_MONOMER or MetaCyc_GHR7_2696_MONOMER.
- H(+) + NADH(2-) + 3-phosphonato-D-glyceroyl phosphate(4-) <=> D-glyceraldehyde 3-phosphate + NAD(+) + phosphate in the intracellular. D-glyceraldehyde-3-phosphate:NAD+ oxidoreductase (phosphorylating) (EC 1.2.1.12, 1.2.1.13, 1.2.1.59), encoded by Bcen2424_0639 or MetaCyc_GHR7_661_MONOMER.
- glycerone phosphate <=> D-glyceraldehyde 3-phosphate in the intracellular. D-glyceraldehyde-3-phosphate aldose-ketose-isomerase (EC 5.3.1.1), encoded by Bcen2424_2251 or MetaCyc_GHR7_2318_MONOMER.
- sedoheptulose 7-phosphate(2-) + D-glyceraldehyde 3-phosphate <=> D-xylulose 5-phosphate(2-) + D-ribose 5-phosphate in the intracellular. Sedoheptulose-7-phosphate:D-glyceraldehyde-3-phosphate glycolaldehyde transferase (EC 2.2.1.1), encoded by Bcen2424_0638 or Bcen2424_5573 or Bcen2424_6620 or Bcen2424_6657 or Bcen2424_6658 or MetaCyc_GHR7_5653_MONOMER or MetaCyc_GHR7_6705_MONOMER or MetaCyc_GHR7_660_MONOMER.
- D-ribulose 5-phosphate(2-) <=> D-ribose 5-phosphate in the intracellular. D-ribose-5-phosphate aldose-ketose-isomerase (EC 5.3.1.20, 5.3.1.6), encoded by Bcen2424_1549 or MetaCyc_GHR7_1593_MONOMER.
- D-xylulose 5-phosphate(2-) <=> D-ribulose 5-phosphate(2-) in the intracellular. D-Ribulose-5-phosphate 3-epimerase (EC 5.1.3.1), encoded by Bcen2424_0536 or MetaCyc_GHR7_552_MONOMER.
- D-xylulose 5-phosphate(2-) + D-erythrose 4-phosphate(2-) <=> D-glyceraldehyde 3-phosphate + beta-D-fructofuranose 6-phosphate(2-) in the intracellular. D-Fructose 6-phosphate:D-glyceraldehyde-3-phosphate glycolaldehyde transferase (EC 2.2.1.1), encoded by Bcen2424_0638 or Bcen2424_5573 or Bcen2424_6620 or Bcen2424_6657 or Bcen2424_6658 or MetaCyc_GHR7_5653_MONOMER or MetaCyc_GHR7_6705_MONOMER or MetaCyc_GHR7_660_MONOMER.
- H(+) + 3-phosphonato-D-glyceroyl phosphate(4-) + NADPH <=> NADP(+) + D-glyceraldehyde 3-phosphate + phosphate in the intracellular. D-glyceraldehyde-3-phosphate:NADP+ oxidoreductase (phosphorylating) (EC 1.2.1.13, 1.2.1.59), encoded by Bcen2424_0639.
- CO(2) + pyruvate + NADPH <=> NADP(+) + (S)-malate in the intracellular. (S)-Malate:NADP+ oxidoreductase(oxaloacetate-decarboxylating) (EC 1.1.1.38, 1.1.1.39, 1.1.1.40, 4.1.1.3), encoded by Bcen2424_0318 or Bcen2424_0631 or Bcen2424_3496 or MetaCyc_GHR7_4210_MONOMER or MetaCyc_GHR7_3568_MONOMER or MetaCyc_GHR7_324_MONOMER.
- H(+) + NADH(2-) + oxaloacetate <=> NAD(+) + (S)-malate in the intracellular. (S)-malate:NAD+ oxidoreductase (EC 1.1.1.299, 1.1.1.37, 1.1.1.38), encoded by Bcen2424_3932 or MetaCyc_GHR7_4006_MONOMER.
- NAD(+) + (S)-malate <=> NADH(2-) + CO(2) + pyruvate in the intracellular. (S)-malate:NAD+ oxidoreductase (decarboxylating) (EC 1.1.1.38, 1.1.1.39, 1.1.1.40, 4.1.1.3), encoded by Bcen2424_0318 or Bcen2424_0631 or Bcen2424_3496 or MetaCyc_GHR7_653_MONOMER or MetaCyc_GHR7_4210_MONOMER.
- H(+) + oxaloacetate + phosphate <=> CO(2) + H2O + phosphoenolpyruvate in the intracellular. phosphate:oxaloacetate carboxy-lyase (adding phosphate;phosphoenolpyruvate-forming) (EC 4.1.1.31), encoded by Bcen2424_2426 or Bcen2424_4445.
- CO(2) + ADP + phosphoenolpyruvate <=> ATP + oxaloacetate in the intracellular. ATP:oxaloacetate carboxy-lyase (transphosphorylating;phosphoenolpyruvate-forming) (EC 4.1.1.49), encoded by Bcen2424_2426 or Bcen2424_4445.
- H(+) + oxaloacetate + NADPH <=> NADP(+) + (S)-malate in the intracellular. (S)-malate:NADP+ oxidoreductase (EC 1.1.1.299, 1.1.1.82), encoded by Bcen2424_3932 or MetaCyc_GHR7_4210_MONOMER.
- oxaloacetate + L-glutamate <=> 2-oxoglutarate + L-aspartate(1-) in the intracellular. L-Aspartate:2-oxoglutarate aminotransferase (EC 2.6.1.1), encoded by Bcen2424_1855 or MetaCyc_GHR7_1536_MONOMER.
- pyruvate + L-glutamate <=> 2-oxoglutarate + L-alanine zwitterion in the intracellular. L-Alanine:2-oxoglutarate aminotransferase (EC 2.6.1.2), encoded by Bcen2424_1855 or Bcen2424_4220 or MetaCyc_GHR7_1902_MONOMER.
- H2O + D-fructofuranose 1,6-bisphosphate(4-) <=> beta-D-fructofuranose 6-phosphate(2-) + phosphate in the intracellular. D-Fructose-1,6-bisphosphate 1-phosphohydrolase (EC 3.1.3.11), encoded by Bcen2424_1014 or MetaCyc_GHR7_1045_MONOMER.
- D-erythrose 4-phosphate(2-) + glycerone phosphate <=> sedoheptulose 1,7-bisphosphate(4-) in the intracellular. Sedoheptulose 1,7-bisphosphate D-glyceraldehyde-3-phosphate-lyase (EC 4.1.2.-, 4.1.2.13), encoded by Bcen2424_2626.
- 3-phosphonato-D-glyceroyl phosphate(4-) + ADP <=> 3-phospho-D-glycerate + ATP in the intracellular. ATP:3-phospho-D-glycerate 1-phosphotransferase (EC 2.7.2.3), encoded by Bcen2424_2628 or MetaCyc_GHR7_2698_MONOMER.

Genes: Bcen2424_2626, MetaCyc_GHR7_4754_MONOMER, MetaCyc_GHR7_5232_MONOMER, MetaCyc_GHR7_2696_MONOMER, Bcen2424_0639, MetaCyc_GHR7_661_MONOMER, Bcen2424_2251, MetaCyc_GHR7_2318_MONOMER, Bcen2424_1014, MetaCyc_GHR7_1045_MONOMER, Bcen2424_2628, MetaCyc_GHR7_2698_MONOMER, Bcen2424_3932, MetaCyc_GHR7_4006_MONOMER, Bcen2424_0638, Bcen2424_5573, Bcen2424_6620, Bcen2424_6657, Bcen2424_6658, MetaCyc_GHR7_5653_MONOMER, MetaCyc_GHR7_6705_MONOMER, MetaCyc_GHR7_660_MONOMER, Bcen2424_1549, MetaCyc_GHR7_1593_MONOMER, Bcen2424_0536, MetaCyc_GHR7_552_MONOMER, Bcen2424_1855, Bcen2424_4220, MetaCyc_GHR7_1902_MONOMER, Bcen2424_2426, Bcen2424_4445, Bcen2424_0318, Bcen2424_0631, Bcen2424_3496, MetaCyc_GHR7_4210_MONOMER, MetaCyc_GHR7_3568_MONOMER, MetaCyc_GHR7_324_MONOMER, MetaCyc_GHR7_653_MONOMER, MetaCyc_GHR7_1536_MONOMER